One subsystem of AGORA2 Enterococcus faecium UAA950, a genome-scale metabolic model of Enterococcus faecium UAA950, version 2.01: 7 reactions and 6 genes.

1. 5aizc decarboxylase, EC 4.1.1.21
   5-amino-1-(5-phospho-D-ribosyl)imidazole-4-carboxylate + H+ -> 5-amino-1-(5-phospho-D-ribosyl)imidazole + CO2  (cytosol)
   Genes: (UKA_RS04915 and UKA_RS04910) or UKA_RS04915 or UKA_RS04910
   MetaNetX MNXR81638

2. Purine-Nucleoside Phosphorylase (Deoxyadenosine), EC 2.4.2.1
   2-deoxyadenosine + phosphate <-> 2-Deoxy-D-ribose 1-phosphate + Adenine  (cytosol)
   Genes: UKA_RS13070 or UKA_RS13075
   Rhea 27745; KEGG R02557; MetaNetX MNXR103344

3. Purine-Nucleoside Phosphorylase (Deoxyguanosine), EC 2.4.2.1, 2.4.2.4
   Deoxyguanosine + phosphate <-> 2-Deoxy-D-ribose 1-phosphate + Guanine  (cytosol)
   Genes: UKA_RS13075 or UKA_RS13070
   Rhea 27741; KEGG R01969; MetaNetX MNXR103346

4. Purine-Nucleoside Phosphorylase (Deoxyinosine), EC 2.4.2.1, 2.4.2.4
   Deoxyinosine + phosphate <-> 2-Deoxy-D-ribose 1-phosphate + Hypoxanthine  (cytosol)
   Genes: UKA_RS13075 or UKA_RS13070
   Rhea 27753; KEGG R02748; MetaNetX MNXR103348

5. Purine-Nucleoside Phosphorylase (Inosine), EC 2.4.2.1, 2.4.2.15
   Inosine + phosphate <-> Hypoxanthine + alpha-D-Ribose 1-phosphate  (cytosol)
   Genes: UKA_RS13075 or UKA_RS13070
   Rhea 27649; KEGG R01863; MetaNetX MNXR103347

6. Purine-Nucleoside Phosphorylase (Guanosine), EC 2.4.2.1, 2.4.2.15
   Guanosine + phosphate <-> Guanine + alpha-D-Ribose 1-phosphate  (cytosol)
   Genes: UKA_RS13070 or UKA_RS13075
   Rhea 13236; KEGG R02147; MetaNetX MNXR103345

7. xanthine phosphoribosyltransferase, EC 2.4.2.22, 2.4.2.8
   5-Phospho-alpha-D-ribose 1-diphosphate + Xanthine -> Diphosphate + Xanthosine 5-phosphate  (cytosol)
   Genes: UKA_RS17245 or UKA_RS04900
   KEGG R02142; MetaNetX MNXR105243

Subsystem: Purine catabolism